Streptomycin biosynthesis - Mycolicibacterium gilvum Spyr1
KEGG pathway msp00521
Organism: Mycolicibacterium gilvum Spyr1 (Prokaryotes > Bacteria > Actinomycetota > Mycolicibacterium)
Projected from a reference pathway through KEGG orthologs, so not all of it need apply to this organism.
Class: Metabolism > Biosynthesis of other secondary metabolites

Streptomycin is an aminocyclitol-aminoglycoside antibiotic produced by Streptomyces griseus. Streptomycin consists of aminocyclitol (streptidine), 6-deoxyhexose (streptose), and N-methyl-L-glucosamine moieties, which are formed by independent biosynthetic pathways. All of the moieties are derived from D-glucose. The streptidine moiety is synthesized via myo-inositol, which is then oxidized at C-1 and transaminated to give scyllo-inosamine. After phosphorylation, the compound is transamidinated by arginine. The same procedure is repeated at the C-3 position. The streptose moiety is made from D-glucose via a dTDP-glucose pathway. The exact biosynthetic route for the N-methyl-L-glucosamine moiety is unknown, though the biosynthetic gene cluster have been proposed.

dTDP-L-Rha biosynthesis, Glc-1P => dTDP-L-Rha (module M00793, complete in this genome):
1) D-Glucose 1-phosphate => dTDP-glucose. dTTP + D-Glucose 1-phosphate <=> Diphosphate + dTDP-glucose (R02328, EC 2.7.7.24). Catalysed by glucose-1-phosphate thymidylyltransferase: Mspyr1_26230, Mspyr1_04900, Mspyr1_40900.
2) dTDP-glucose => dTDP-4-oxo-6-deoxy-D-glucose. dTDP-glucose <=> dTDP-4-oxo-6-deoxy-D-glucose + H2O (R06513, EC 4.2.1.46). Catalysed by dTDP-glucose 4,6-dehydratase: Mspyr1_26240, Mspyr1_44250, Mspyr1_40910.
3) dTDP-4-oxo-6-deoxy-D-glucose <=> dTDP-4-dehydro-beta-L-rhamnose (R06514, EC 5.1.3.13). Catalysed by dTDP-4-dehydrorhamnose 3,5-epimerase/reductase: Mspyr1_26250, Mspyr1_40920.
4) dTDP-4-dehydro-beta-L-rhamnose => dTDP-L-rhamnose. dTDP-L-rhamnose + NADP+ <=> dTDP-4-dehydro-beta-L-rhamnose + NADPH + H+ (R02777, EC 1.1.1.133). Catalysed by dTDP-4-dehydrorhamnose reductase: Mspyr1_40700; dTDP-4-dehydrorhamnose 3,5-epimerase/reductase: Mspyr1_26250, Mspyr1_40920.

Further reactions:
- D-Glucose 1-phosphate <=> D-Glucose 6-phosphate (R08639, EC 5.4.2.2). Catalysed by phosphoglucomutase: Mspyr1_38020.
- D-Glucose 6-phosphate <=> 1D-myo-Inositol 3-phosphate (R07324, EC 5.5.1.4). Catalysed by myo-inositol-1-phosphate synthase: Mspyr1_53070.
- 1D-myo-Inositol 3-phosphate => myo-Inositol. 1D-myo-Inositol 3-phosphate + H2O <=> myo-Inositol + Orthophosphate (R01187, EC 3.1.3.25). Catalysed by myo-inositol-1(or 4)-monophosphatase: Mspyr1_32820, Mspyr1_29510.
- myo-Inositol => 2,4,6/3,5-Pentahydroxycyclohexanone. myo-Inositol + NAD+ <=> 2,4,6/3,5-Pentahydroxycyclohexanone + NADH + H+ (R01183, EC 1.1.1.18). Catalysed by myo-inositol 2-dehydrogenase / D-chiro-inositol 1-dehydrogenase: Mspyr1_20330, Mspyr1_20480.
- D-Glucose => D-Glucose 6-phosphate. ATP + D-Glucose <=> ADP + D-Glucose 6-phosphate (R00299, EC 2.7.1.2). Catalysed by glucokinase: Mspyr1_45190.

Compounds on the reference map, across all species:
D-Glucose; D-Glucose 6-phosphate; D-Glucose 1-phosphate; myo-Inositol; Streptomycin; dTDP-4-dehydro-beta-L-rhamnose; 2,4,6/3,5-Pentahydroxycyclohexanone; dTDP-glucose; Streptidine 6-phosphate; Streptomycin 6-phosphate; 1-Amino-1-deoxy-scyllo-inositol; Dihydrostreptomycin 6-phosphate; 1-Amino-1-deoxy-scyllo-inositol 4-phosphate; 1-Guanidino-1-deoxy-scyllo-inositol 4-phosphate; 1D-1-Guanidino-3-amino-1,3-dideoxy-scyllo-inositol; dTDP-L-rhamnose; dTDP-L-dihydrostreptose; 1D-myo-Inositol 3-phosphate; 1-Guanidino-1-deoxy-scyllo-inositol; 1D-1-Guanidino-1-deoxy-3-dehydro-scyllo-inositol; O-(1->4)-alpha-L-Dihydrostreptosyl-streptidine 6-phosphate; NDP-N-methyl-L-glucosamine; N1-Amidinostreptamine 6-phosphate; dTDP-4-oxo-6-deoxy-D-glucose

Modules complete in this genome:
- dTDP-L-Rha biosynthesis, Glc-1P => dTDP-L-Rha (M00793)

Related pathways:
- Polyketide sugar unit biosynthesis
